Pathway: RNA degradation - Bifidobacterium breve JCM 7017
KEGG pathway bbrj03018
Organism: Bifidobacterium breve JCM 7017 (Prokaryotes > Bacteria > Actinomycetota > Bifidobacterium)
Genes are placed on KEGG's reference pathway by orthology. The organism may not use every step.
Class: Genetic Information Processing > Folding, sorting and degradation

## Genes
  B7017_1931: Ribonuclease G [K08300; EC 3.1.26.12]
  B7017_0691: Enolase [K01689; EC 4.2.1.11]
  B7017_0322: Polyribonucleotide nucleotidyltransferase [K00962; EC 2.7.7.8]
  B7017_0493: ATP-dependent DNA helicase recQ [K03654; EC 5.6.2.4]
  B7017_0257: Transcription termination factor rho [K03628]
  B7017_0464: Metal-dependent hydrolase [K12574; EC 3.1.-.-]
  B7017_0141: Chaperone protein dnaK [K04043]
  B7017_1568: 60 kDa chaperonin GroEL [K04077; EC 5.6.1.7]
  B7017_1967: Polyphosphate kinase [K00937; EC 2.7.4.1]
  B7017_2119: tRNA nucleotidyltransferase [K00970; EC 2.7.7.19]
